One subsystem of AGORA2 Escherichia coli KTE38, a genome-scale metabolic model of Escherichia coli KTE38, version 2.01: 9 reactions and 9 genes.

- Fe2+ + Protoporphyrin -> 2 proton + Protoheme in the cytosol. Ferrochelatase, Cytosol, encoded by WG7_RS16445.
- Farnesyl diphosphate + Water + Protoheme -> Heme O + Diphosphate in the cytosol. Heme O synthase (EC 2.5.1.-), encoded by WG7_RS16680.
- L-Glutamate 1-semialdehyde <-> 5-Amino-4-oxopentanoate in the cytosol. glutamate-1-semialdehyde aminotransferase (EC 5.4.3.8), encoded by WG7_RS17920.
- 2 5-Amino-4-oxopentanoate -> 2 Water + proton + Porphobilinogen in the cytosol. Porphobilinogen Synthase (EC 4.2.1.24), encoded by WG7_RS16980.
- Water + 4 Porphobilinogen -> Hydroxymethylbilane + 4 Ammonium in the cytosol. Hydroxymethylbilane Synthase (EC 2.5.1.61, 4.3.1.8), encoded by WG7_RS22045.
- Hydroxymethylbilane -> Water + Uroporphyrinogen III in the cytosol. Uroporphyrinogen-Iii Synthase (EC 4.2.1.75), encoded by WP_000026058.1 or WG7_RS22050.
- 4 proton + Uroporphyrinogen III -> 4 Carbon dioxide + Coproporphyrinogen III in the cytosol. Uroporphyrinogen Decarboxylase (Uroporphyrinogen Iii) (EC 4.1.1.37), encoded by WG7_RS21045.
- Coproporphyrinogen III + 2 proton + O2 -> 2 Carbon dioxide + 2 Water + Protoporphyrinogen IX in the cytosol. Coproporphyrinogen Oxidase (O2 Required) (EC 1.3.3.3), encoded by WG7_RS04850.
- UroporphyrinogenI + 4 proton -> 4 Carbon dioxide + Coproporphyrinogen I in the cytosol. uroporphyrinogen decarboxylase (uroporphyrinogen I) (EC 4.1.1.37), encoded by WG7_RS21045.

Subsystem: Heme synthesis